One subsystem of AGORA2 Bacillus cereus BMG1 7, a genome-scale metabolic model of Bacillus cereus BMG1 7, version 2.01: 3 reactions and 2 genes.

- Avermectin B2b aglycone + S-Adenosyl-L-methionine <=> S-Adenosyl-L-homocysteine + Avermectin A2b aglycone + H+ in the cytosol. S-Adenosyl-L-methionine: Avermectin B2b aglycone methyltransferase, encoded by IES_RS19680 or WP_000444386.1.
- Avermectin B1a aglycone + S-Adenosyl-L-methionine <=> S-Adenosyl-L-homocysteine + Avermectin A1a aglycone + H+ in the cytosol. S-Adenosyl-L-methionine: Avermectin B1a aglycone methyltransferase, encoded by WP_000444386.1 or IES_RS19680.
- Avermectin B1b aglycone + S-Adenosyl-L-methionine <=> S-Adenosyl-L-homocysteine + Avermectin A1b aglycone + H+ in the cytosol. S-Adenosyl-L-methionine:  Avermectin B1b aglycone methyltransferase, encoded by IES_RS19680 or WP_000444386.1.

Subsystem: Biosynthesis of 12-, 14- and 16-membered macrolides